Reactions with no subsystem in Pirellula staleyi DSM 6068 (part 1 of 2)
Subsystem of KBase model GCF_000025185.1, a genome-scale metabolic model of Pirellula staleyi DSM 6068. It holds 209 reactions and 197 genes.

- ATP + CoA + fa6 → PPi + AMP + fa6coa in the cytosol. FACOAL160(ISO) (EC 6.2.1.3), encoded by PSTA_RS23980 and PSTA_RS12710 and PSTA_RS11570 and PSTA_RS18835.
- fa6coa + 1-isohexadecanoyl-sn-glycerol 3-phosphate → CoA + H+ + 1,2-diisohexadecanoyl-sn-glycerol 3-phosphate in the cytosol. isohexadecanoyl-1-acylglycerol-3-phosphate O-acyltransferase (EC 2.3.1.51), encoded by PSTA_RS11875 and PSTA_RS17750 and PSTA_RS12145.
- CTP + 1,2-diisohexadecanoyl-sn-glycerol 3-phosphate ⇌ PPi + H+ + CDP-1,2-diisohexadecanoylglycerol in the cytosol. isohexadecanoyl-phosphatidate cytidylyltransferase (EC 2.7.7.41), encoded by PSTA_RS24235 and PSTA_RS00515.
- Glycerol-3-phosphate + CDP-1,2-diisohexadecanoylglycerol ⇌ CMP + Diisohexadecanoylphosphatidylglycerophosphate in the cytosol. isohexadecanoyl-CDPdiacylglycerol:sn-glycerol-3-phosphate 3-phosphatidyltransferase (EC 2.7.8.5), encoded by PSTA_RS15610.
- H2O + Diisohexadecanoylphosphatidylglycerophosphate → Phosphate + H+ + Diisohexadecanoylphosphatidylglycerol in the cytosol. isohexadecanoyl-Phosphatidylglycerophosphate phosphohydrolase (EC 3.1.3.27), encoded by PSTA_RS10825.
- 2 Diisohexadecanoylphosphatidylglycerol ⇌ Glycerol + Isohexadecanoylcardiolipin (B. subtilis) in the cytosol. isohexadecanoyl-cardiolipin synthase, encoded by PSTA_RS18580.
- 2 Phosphatidylglycerol dioctadecanoyl ⇌ Glycerol + Stearoylcardiolipin (B. subtilis) in the cytosol. stearoyl-cardiolipin synthase, encoded by PSTA_RS18580.
- 2 Diisoheptadecanoylphosphatidylglycerol ⇌ Glycerol + Isoheptadecanoylcardiolipin (B. subtilis) in the cytosol. isoheptadecanoyl-cardiolipin synthase, encoded by PSTA_RS18580.
- 2 Dianteisoheptadecanoylphosphatidylglycerol ⇌ Glycerol + Anteisoheptadecanoylcardiolipin (B. subtilis) in the cytosol. anteisoheptadecanoyl-cardiolipin synthase, encoded by PSTA_RS18580.
- 2 Phosphatidylglycerol ditetradecanoyl ⇌ Glycerol + Myristoylcardiolipin (B. subtilis) in the cytosol. myristoyl-cardiolipin synthase, encoded by PSTA_RS18580.
- 2 Diisopentadecanoylphosphatidylglycerol ⇌ Glycerol + Isopentadecanoylcardiolipin (B. subtilis) in the cytosol. isopentadecanoyl-cardiolipin synthase, encoded by PSTA_RS18580.
- 2 Phosphatidylglycerol dihexadecanoyl ⇌ Glycerol + Palmitoylcardiolipin (B. subtilis) in the cytosol. palmitoyl-cardiolipin synthase, encoded by PSTA_RS18580.
- 2 Diisotetradecanoylphosphatidylglycerol ⇌ Glycerol + Isotetradecanoylcardiolipin (B. subtilis) in the cytosol. isotetradecanoyl-cardiolipin synthase, encoded by PSTA_RS18580.
- 2 Dianteisopentadecanoylphosphatidylglycerol ⇌ Glycerol + Anteisopentadecanoylcardiolipin (B. subtilis) in the cytosol. anteisopentadecanoyl-cardiolipin synthase, encoded by PSTA_RS18580.
- 35.5403 H2O + 40.1102 ATP + 0.00309647 NAD + 0.00309647 NADP + 0.00309647 CoA + 0.00309647 FAD + 0.00309647 Pyridoxal phosphate + 0.00309647 S-Adenosyl-L-methionine + 0.219088 L-Glutamate + 0.00309647 Heme + 0.00309647 Mn2+ + 0.50987 Glycine + 0.00309647 Zn2+ + 0.427934 L-Alanine + 0.135407 GTP + 0.285438 L-Lysine + 0.200831 L-Aspartate + 0.00309647 GSH + 0.00309647 Sulfate + 0.246697 L-Arginine + 0.0841036 CTP + 0.219088 L-Glutamine + 0.179456 L-Serine + 0.00309647 TPP + 0.00309647 Cu2+ + 0.127801 L-Methionine + 0.0908319 UTP + 0.00309647 Ca2+ + 0.0472019 L-Tryptophan + 0.154519 L-Phenylalanine + 0.120677 L-Tyrosine + 0.0761465 L-Cysteine + 0.00309647 Tetrahydrofolate + 0.00309647 Cl- + 0.375389 L-Leucine + 0.0136165 dATP + 0.00309647 Putrescine + 0.0792636 L-Histidine + 0.184355 L-Proline + 0.200831 L-Asparagine + 0.00309647 Co2+ + 0.352233 L-Valine + 0.211073 L-Threonine + 0.00309647 Calomide + 0.00309647 10-Formyltetrahydrofolate + 0.00309647 K+ + 0.00309647 Riboflavin + 0.0184223 dGTP + 0.00309647 Mg + 0.00309647 Spermidine + 0.241799 L-Isoleucine + 0.00309647 5-Methyltetrahydrofolate + 0.0184223 dCTP + 0.0136165 TTP + 0.00309647 Siroheme + 0.0250106 Bactoprenyl diphosphate + 0.00309647 Fe2+ + 0.00309647 fe3 + 0.00309647 ACP + 0.00309647 2-Demethylmenaquinone 8 + 0.0250106 core oligosaccharide lipid A + 0.00309647 Menaquinone 8 + 0.010648 phosphatidylethanolamine dioctadecanoyl + 0.010648 Phosphatidylglycerol dioctadecanoyl + 0.00309647 Ubiquinone-8 + 0.0250106 Peptidoglycan polymer (n subunits) + 0.010648 Diisoheptadecanoylphosphatidylethanolamine + 0.010648 Dianteisoheptadecanoylphosphatidylethanolamine + 0.010648 Diisoheptadecanoylphosphatidylglycerol + 0.010648 Dianteisoheptadecanoylphosphatidylglycerol + 0.010648 Stearoylcardiolipin (B. subtilis) + 0.010648 Isoheptadecanoylcardiolipin (B. subtilis) + 0.010648 Anteisoheptadecanoylcardiolipin (B. subtilis) + Protein biosynthesis + DNA replication + RNA transcription → 40 ADP + 39.9969 Phosphate + 0.484596 PPi + 40 H+ + 0.00309647 Dimethylbenzimidazole + 0.00309647 Cobinamide + Biomass + 0.00309647 apo-ACP + 0.0250106 Peptidoglycan polymer (n-1 subunits) in the cytosol. GramNegativeBiomass auto biomass, no gene assigned.
- Undecaprenyl-diphospho-N-acetylmuramoyl--N-acetylglucosamine-L-ala-D-glu-meso-2-6-diaminopimeloyl-D-ala-D-ala + Peptidoglycan polymer (n-1 subunits) → Bactoprenyl diphosphate + Peptidoglycan polymer (n subunits) in the cytosol. Peptidoglycan subunit synthesis, no gene assigned.
- ATP + 1,2-Diisohexadecanoyl-sn-glycerol ⇌ ADP + 1,2-diisohexadecanoyl-sn-glycerol 3-phosphate in the cytosol. isohexadecanoyl-Diacylglycerol kinase (EC 2.7.1.107), encoded by PSTA_RS00580.
- CoA + 2 H+ + 14-methyl-pentadecanoyl-ACP ⇌ fa6coa + ACP in the cytosol. 14-methyl-pentadecanoyl-ACP:[acyl-carrier-protein] transferase (EC 2.3.1.0), encoded by PSTA_RS08450.
- CoA + Myristoyl-ACP ⇌ Myristoyl-CoA + ACP in the cytosol. [Acyl-carrier-protein] acetyltransferase, encoded by PSTA_RS08450.
- H+ + Myristoyl-CoA + 1-tetradecanoyl-sn-glycerol 3-phosphate → CoA + 1,2-ditetradecanoyl-sn-glycerol 3-phosphate in the cytosol. myristoyl-1-acylglycerol-3-phosphate O-acyltransferase (EC 2.3.1.51), encoded by PSTA_RS11875 and PSTA_RS17750 and PSTA_RS12145.
- CoA + H+ + Octodecanoyl-ACP ⇌ strcoa + ACP in the cytosol. stearyl-ACP:[acyl-carrier-protein] transferase (EC 2.3.1.3), encoded by PSTA_RS08450.
- H+ + strcoa + 1-octadecanoyl-sn-glycerol 3-phosphate → CoA + 1,2-dioctadecanoyl-sn-glycerol 3-phosphate in the cytosol. stearoyl-1-acylglycerol-3-phosphate O-acyltransferase (EC 2.3.1.51), encoded by PSTA_RS11875 and PSTA_RS17750 and PSTA_RS12145.
- CoA + 2 H+ + 13-methyl-tetra-decanoyl-ACP ⇌ fa3coa + ACP in the cytosol. 13-methyl-tetra-decanoyl-ACP:[acyl-carrier-protein] transferase (EC 2.3.1.0), encoded by PSTA_RS08450.
- fa3coa + 1-isopentadecanoyl-sn-glycerol 3-phosphate → CoA + H+ + 1,2-diisopentadecanoyl-sn-glycerol 3-phosphate in the cytosol. isopentadecanoyl-1-acylglycerol-3-phosphate O-acyltransferase (EC 2.3.1.51), encoded by PSTA_RS17750 and PSTA_RS11875 and PSTA_RS12145.
- ATP + 1,2-Diisopentadecanoyl-sn-glycerol ⇌ ADP + 1,2-diisopentadecanoyl-sn-glycerol 3-phosphate in the cytosol. isopentadecanoyl-Diacylglycerol kinase (EC 2.7.1.107), encoded by PSTA_RS00580.
- CTP + 1,2-diisopentadecanoyl-sn-glycerol 3-phosphate ⇌ PPi + H+ + CDP-1,2-diisopentadecanoylglycerol in the cytosol. isopentadecanoyl-phosphatidate cytidylyltransferase (EC 2.7.7.41), encoded by PSTA_RS24235 and PSTA_RS00515.
- Glycerol-3-phosphate + CDP-1,2-diisopentadecanoylglycerol ⇌ CMP + Diisopentadecanoylphosphatidylglycerophosphate in the cytosol. isopentadecanoyl-CDPdiacylglycerol:sn-glycerol-3-phosphate 3-phosphatidyltransferase (EC 2.7.8.5), encoded by PSTA_RS15610.
- H2O + Diisopentadecanoylphosphatidylglycerophosphate → Phosphate + H+ + Diisopentadecanoylphosphatidylglycerol in the cytosol. isopentadecanoyl-Phosphatidylglycerophosphate phosphohydrolase (EC 3.1.3.27), encoded by PSTA_RS10825.
- 2-Methylbutyryl-CoA + ACP ⇌ CoA + H+ + 2-methylbutyryl-ACP in the cytosol. 2-methylbutanoyl-CoA:[acyl-carrier-protein] transferase (EC 2.3.1.0), encoded by PSTA_RS08450.
- Malonyl-acyl-carrierprotein- + 2-methylbutyryl-ACP → CO2 + ACP + 4-methyl-3-oxo-hexanoyl-ACP in the cytosol. 4-methyl-3-oxo-hexanoyl-ACP:malonyl-[acyl-carrier-protein] C-acyltransferase (decarboxylating) (EC 2.3.1.0), encoded by PSTA_RS08005 and PSTA_RS20890 and PSTA_RS01275 and PSTA_RS23395 and PSTA_RS13980 and PSTA_RS19060 and PSTA_RS07770.
- Isobutyryl-CoA + ACP ⇌ CoA + H+ + isobutyryl-ACP in the cytosol. 2-methylpropionyl-CoA:[acyl-carrier-protein] transferase (EC 2.3.1.0), encoded by PSTA_RS08450.
- Malonyl-acyl-carrierprotein- + isobutyryl-ACP → CO2 + ACP + 4-methyl-3-oxo-pentanoyl-ACP in the cytosol. 2-methylpropionyl-ACP:malonyl-[acyl-carrier-protein] C-acyltransferase (decarboxylating) (EC 2.3.1.0), encoded by PSTA_RS08005 and PSTA_RS20890 and PSTA_RS01275 and PSTA_RS23395 and PSTA_RS13980 and PSTA_RS19060 and PSTA_RS07770.
- CoA + 2 H+ + 14-methyl-hexa-decanoyl-ACP ⇌ fa12coa + ACP in the cytosol. 14-methyl-hexa-decanoyl-ACP:[acyl-carrier-protein] transferase (EC 2.3.1.0), encoded by PSTA_RS08450.
- fa12coa + 1-anteisoheptadecanoyl-sn-glycerol 3-phosphate → CoA + H+ + 1,2-dianteisoheptadecanoyl-sn-glycerol 3-phosphate in the cytosol. anteisoheptadecanoyl-1-acylglycerol-3-phosphate O-acyltransferase (EC 2.3.1.51), encoded by PSTA_RS17750 and PSTA_RS11875 and PSTA_RS12145.
- ATP + 1,2-Dianteisoheptadecanoyl-sn-glycerol ⇌ ADP + 1,2-dianteisoheptadecanoyl-sn-glycerol 3-phosphate in the cytosol. anteisoheptadecanoyl-Diacylglycerol kinase (EC 2.7.1.107), encoded by PSTA_RS00580.
- CTP + 1,2-dianteisoheptadecanoyl-sn-glycerol 3-phosphate ⇌ PPi + H+ + CDP-1,2-dianteisoheptadecanoylglycerol in the cytosol. anteisoheptadecanoyl-phosphatidate cytidylyltransferase (EC 2.7.7.41), encoded by PSTA_RS24235 and PSTA_RS00515.
- Glycerol-3-phosphate + CDP-1,2-dianteisoheptadecanoylglycerol ⇌ CMP + Dianteisoheptadecanoylphosphatidylglycerophosphate in the cytosol. anteisoheptadecanoyl-CDPdiacylglycerol:sn-glycerol-3-phosphate 3-phosphatidyltransferase (EC 2.7.8.5), encoded by PSTA_RS15610.
- H2O + Dianteisoheptadecanoylphosphatidylglycerophosphate → Phosphate + H+ + Dianteisoheptadecanoylphosphatidylglycerol in the cytosol. anteisoheptadecanoyl-Phosphatidylglycerophosphate phosphohydrolase (EC 3.1.3.27), encoded by PSTA_RS10825.
- L-Serine + CDP-1,2-dianteisoheptadecanoylglycerol → CMP + 2 H+ + Dianteisoheptadecanoylphosphatidylserine in the cytosol. anteisoheptadecanoyl-CDPdiacylglycerol-serine O-phosphatidyltransferase (EC 2.7.8.8), no gene assigned.
- 2 H+ + Dianteisoheptadecanoylphosphatidylserine → CO2 + Dianteisoheptadecanoylphosphatidylethanolamine in the cytosol. anteisoheptadecanoyl-phosphatidylserine decarboxylase (EC 4.1.1.65), no gene assigned.
- Glycerol-3-phosphate + fa12coa → CoA + 1-anteisoheptadecanoyl-sn-glycerol 3-phosphate in the cytosol. anteisoheptadecanoyl-glycerol-3-phosphate O-acyltransferase (EC 2.3.1.15), no gene assigned.
- CoA + 2 H+ + 12-methyl-tetra-decanoyl-ACP ⇌ fa4coa + ACP in the cytosol. 12-methyl-tetra-decanoyl-ACP:[acyl-carrier-protein] transferase (EC 2.3.1.0), encoded by PSTA_RS08450.
- fa4coa + 1-anteisopentadecanoyl-sn-glycerol 3-phosphate → CoA + H+ + 1,2-dianteisopentadecanoyl-sn-glycerol 3-phosphate in the cytosol. anteisopentadecanoyl-1-acylglycerol-3-phosphate O-acyltransferase (EC 2.3.1.51), encoded by PSTA_RS11875 and PSTA_RS17750 and PSTA_RS12145.
- CTP + 1,2-dianteisopentadecanoyl-sn-glycerol 3-phosphate ⇌ PPi + H+ + CDP-1,2-dianteisopentadecanoylglycerol in the cytosol. anteisopentadecanoyl-phosphatidate cytidylyltransferase (EC 2.7.7.41), encoded by PSTA_RS24235 and PSTA_RS00515.
- Glycerol-3-phosphate + CDP-1,2-dianteisopentadecanoylglycerol ⇌ CMP + Dianteisopentadecanoylphosphatidylglycerophosphate in the cytosol. anteisopentadecanoyl-CDPdiacylglycerol:sn-glycerol-3-phosphate 3-phosphatidyltransferase (EC 2.7.8.5), encoded by PSTA_RS15610.
- H2O + Dianteisopentadecanoylphosphatidylglycerophosphate → Phosphate + H+ + Dianteisopentadecanoylphosphatidylglycerol in the cytosol. anteisopentadecanoyl-Phosphatidylglycerophosphate phosphohydrolase (EC 3.1.3.27), encoded by PSTA_RS10825.
- ATP + 1,2-Dianteisopentadecanoyl-sn-glycerol ⇌ ADP + 1,2-dianteisopentadecanoyl-sn-glycerol 3-phosphate in the cytosol. anteisopentadecanoyl-Diacylglycerol kinase (EC 2.7.1.107), encoded by PSTA_RS00580.
- CoA + 2 H+ + 12-methyl-tridecanoyl-ACP ⇌ fa1coa + ACP in the cytosol. 12-methyl-tridecanoyl-ACP:[acyl-carrier-protein] transferase (EC 2.3.1.0), encoded by PSTA_RS08450.
- fa1coa + 1-isotetradecanoyl-sn-glycerol 3-phosphate → CoA + H+ + 1,2-diisotetradecanoyl-sn-glycerol 3-phosphate in the cytosol. isotetradecanoyl-1-acylglycerol-3-phosphate O-acyltransferase (EC 2.3.1.51), encoded by PSTA_RS11875 and PSTA_RS17750 and PSTA_RS12145.
- CTP + 1,2-diisotetradecanoyl-sn-glycerol 3-phosphate ⇌ PPi + H+ + CDP-1,2-diisotetradecanoylglycerol in the cytosol. isotetradecanoyl-phosphatidate cytidylyltransferase (EC 2.7.7.41), encoded by PSTA_RS24235 and PSTA_RS00515.
- Glycerol-3-phosphate + CDP-1,2-diisotetradecanoylglycerol ⇌ CMP + Diisotetradecanoylphosphatidylglycerophosphate in the cytosol. isotetradecanoyl-CDPdiacylglycerol:sn-glycerol-3-phosphate 3-phosphatidyltransferase (EC 2.7.8.5), encoded by PSTA_RS15610.
- H2O + Diisotetradecanoylphosphatidylglycerophosphate → Phosphate + H+ + Diisotetradecanoylphosphatidylglycerol in the cytosol. isotetradecanoyl-Phosphatidylglycerophosphate phosphohydrolase (EC 3.1.3.27), encoded by PSTA_RS10825.
- ATP + 1,2-Diisotetradecanoyl-sn-glycerol ⇌ ADP + 1,2-diisotetradecanoyl-sn-glycerol 3-phosphate in the cytosol. isotetradecanoyl-Diacylglycerol kinase (EC 2.7.1.107), encoded by PSTA_RS00580.
- CoA + 2 H+ + 15-methyl-hexa-decanoyl-ACP ⇌ fa11coa + ACP in the cytosol. 15-methyl-hexa-decanoyl-ACP:[acyl-carrier-protein] transferase (EC 2.3.1.0), encoded by PSTA_RS08450.
- fa11coa + 1-isoheptadecanoyl-sn-glycerol 3-phosphate → CoA + H+ + 1,2-diisoheptadecanoyl-sn-glycerol 3-phosphate in the cytosol. isoheptadecanoyl-1-acylglycerol-3-phosphate O-acyltransferase (EC 2.3.1.51), encoded by PSTA_RS17750 and PSTA_RS11875 and PSTA_RS12145.
- ATP + 1,2-Diisoheptadecanoyl-sn-glycerol ⇌ ADP + 1,2-diisoheptadecanoyl-sn-glycerol 3-phosphate in the cytosol. isoheptadecanoyl-Diacylglycerol kinase (EC 2.7.1.107), encoded by PSTA_RS00580.
- CTP + 1,2-diisoheptadecanoyl-sn-glycerol 3-phosphate ⇌ PPi + H+ + CDP-1,2-diisoheptadecanoylglycerol in the cytosol. isoheptadecanoyl-phosphatidate cytidylyltransferase (EC 2.7.7.41), encoded by PSTA_RS24235 and PSTA_RS00515.
- Glycerol-3-phosphate + CDP-1,2-diisoheptadecanoylglycerol ⇌ CMP + Diisoheptadecanoylphosphatidylglycerophosphate in the cytosol. isoheptadecanoyl-CDPdiacylglycerol:sn-glycerol-3-phosphate 3-phosphatidyltransferase (EC 2.7.8.5), encoded by PSTA_RS15610.
- H2O + Diisoheptadecanoylphosphatidylglycerophosphate → Phosphate + H+ + Diisoheptadecanoylphosphatidylglycerol in the cytosol. isoheptadecanoyl-Phosphatidylglycerophosphate phosphohydrolase (EC 3.1.3.27), encoded by PSTA_RS10825.
- L-Serine + CDP-1,2-diisoheptadecanoylglycerol → CMP + 2 H+ + Diisoheptadecanoylphosphatidylserine in the cytosol. isoheptadecanoyl-CDPdiacylglycerol-serine O-phosphatidyltransferase (EC 2.7.8.8), no gene assigned.
- 2 H+ + Diisoheptadecanoylphosphatidylserine → CO2 + Diisoheptadecanoylphosphatidylethanolamine in the cytosol. isoheptadecanoyl-phosphatidylserine decarboxylase (EC 4.1.1.65), no gene assigned.
- Glycerol-3-phosphate + fa11coa → CoA + 1-isoheptadecanoyl-sn-glycerol 3-phosphate in the cytosol. isoheptadecanoyl-glycerol-3-phosphate O-acyltransferase (EC 2.3.1.15), no gene assigned.
- Isovaleryl-CoA + ACP ⇌ CoA + H+ + isovaleryl-ACP in the cytosol. 3-methylbutanoyl-CoA:[acyl-carrier-protein] transferase (EC 2.3.1.0), encoded by PSTA_RS08450.
- Malonyl-acyl-carrierprotein- + isovaleryl-ACP → CO2 + ACP + 5-methyl-3-oxo-hexanoyl-ACP in the cytosol. 3-methylbutanoyl-ACP:malonyl-[acyl-carrier-protein] C-acyltransferase (decarboxylating) (EC 2.3.1.0), encoded by PSTA_RS08005 and PSTA_RS20890 and PSTA_RS01275 and PSTA_RS23395 and PSTA_RS13980 and PSTA_RS19060 and PSTA_RS07770.
- NADPH + H+ + 5-methyl-3-oxo-hexanoyl-ACP ⇌ NADP + 5-methyl-3-hydroxy-hexanoyl-ACP in the cytosol. 5-methyl-3-oxo-hexanoyl-ACP:NADP+ oxidoreductase (EC 1.1.1.0), encoded by PSTA_RS12980 and PSTA_RS11370 and PSTA_RS15745 and PSTA_RS09940 and PSTA_RS00135 and PSTA_RS09775 and PSTA_RS08455 and PSTA_RS08525 and PSTA_RS21480 and PSTA_RS19270 and PSTA_RS04945 and PSTA_RS12205 and PSTA_RS11460.
- 5-methyl-3-hydroxy-hexanoyl-ACP → H2O + 5-methyl-trans-hex-2-enoyl-ACP in the cytosol. 5-methyl-3-hydroxy-hexanoyl-ACP hydro-lyase (EC 4.2.1.0), no gene assigned.
- NADH + H+ + 5-methyl-trans-hex-2-enoyl-ACP → NAD + 5-methyl-hexanoyl-ACP in the cytosol. 5-methyl-trans-hex-2-enoyl-ACP:NAD+ oxidoreductase (A-specific) (EC 1.3.1.0), encoded by PSTA_RS12060 and PSTA_RS20915.
- Malonyl-acyl-carrierprotein- + 5-methyl-hexanoyl-ACP → CO2 + ACP + 7-methyl-3-oxo-octanoyl-ACP in the cytosol. 5-methyl-hexanoyl-ACP:malonyl-[acyl-carrier-protein] C-acyltransferase (decarboxylating) (EC 2.3.1.0), encoded by PSTA_RS08005 and PSTA_RS20890 and PSTA_RS01275 and PSTA_RS23395 and PSTA_RS13980 and PSTA_RS19060 and PSTA_RS07770.
- NADPH + H+ + 7-methyl-3-oxo-octanoyl-ACP ⇌ NADP + 7-methyl-3-hydroxy-octanoyl-ACP in the cytosol. 7-methyl-3-oxo-octanoyl-ACP:NADP+ oxidoreductase (EC 1.1.1.0), encoded by PSTA_RS12980 and PSTA_RS11370 and PSTA_RS09940 and PSTA_RS15745 and PSTA_RS00135 and PSTA_RS08455 and PSTA_RS09775 and PSTA_RS08525 and PSTA_RS21480 and PSTA_RS19270 and PSTA_RS04945 and PSTA_RS12205 and PSTA_RS11460.
- 7-methyl-3-hydroxy-octanoyl-ACP → H2O + 7-methyl-trans-oct-2-enoyl-ACP in the cytosol. 7-methyl-3-hydroxy-octanoyl-ACP hydro-lyase (EC 4.2.1.0), no gene assigned.
- NADH + H+ + 7-methyl-trans-oct-2-enoyl-ACP → NAD + 7-methyl-octanoyl-ACP in the cytosol. 7-methyl-trans-oct-2-enoyl-ACP:NAD+ oxidoreductase (A-specific) (EC 1.3.1.0), encoded by PSTA_RS12060 and PSTA_RS20915.
- Malonyl-acyl-carrierprotein- + 7-methyl-octanoyl-ACP → CO2 + ACP + 9-methyl-3-oxo-decanoyl-ACP in the cytosol. 7-methyl-octanoyl-ACP:malonyl-[acyl-carrier-protein] C-acyltransferase (decarboxylating) (EC 2.3.1.0), encoded by PSTA_RS08005 and PSTA_RS20890 and PSTA_RS01275 and PSTA_RS23395 and PSTA_RS13980 and PSTA_RS19060 and PSTA_RS07770.
- NADPH + H+ + 9-methyl-3-oxo-decanoyl-ACP ⇌ NADP + 9-methyl-3-hydroxy-decanoyl-ACP in the cytosol. 9-methyl-3-oxo-decanoyl-ACP:NADP+ oxidoreductase (EC 1.1.1.0), encoded by PSTA_RS12980 and PSTA_RS11370 and PSTA_RS09940 and PSTA_RS15745 and PSTA_RS00135 and PSTA_RS08455 and PSTA_RS09775 and PSTA_RS08525 and PSTA_RS21480 and PSTA_RS19270 and PSTA_RS04945 and PSTA_RS12205 and PSTA_RS11460.
- 9-methyl-3-hydroxy-decanoyl-ACP → H2O + 9-methyl-trans-dec-2-enoyl-ACP in the cytosol. 9-methyl-3-hydroxy-decanoyl-ACP hydro-lyase (EC 4.2.1.0), no gene assigned.
- NADH + H+ + 9-methyl-trans-dec-2-enoyl-ACP → NAD + 9-methyl-decanoyl-ACP in the cytosol. 9-methyl-trans-dec-2-enoyl-ACP:NAD+ oxidoreductase (A-specific) (EC 1.3.1.0), encoded by PSTA_RS12060 and PSTA_RS20915.
- Malonyl-acyl-carrierprotein- + 9-methyl-decanoyl-ACP → CO2 + ACP + 11-methyl-3-oxo-dodecanoyl-ACP in the cytosol. 9-methyl-decanoyl-ACP:malonyl-[acyl-carrier-protein] C-acyltransferase (decarboxylating) (EC 2.3.1.0), encoded by PSTA_RS08005 and PSTA_RS20890 and PSTA_RS01275 and PSTA_RS23395 and PSTA_RS13980 and PSTA_RS19060 and PSTA_RS07770.
- NADPH + H+ + 11-methyl-3-oxo-dodecanoyl-ACP ⇌ NADP + 11-methyl-3-hydroxy-dodecanoyl-ACP in the cytosol. 11-methyl-3-oxo-dodecanoyl-ACP:NADP+ oxidoreductase (EC 1.1.1.0), encoded by PSTA_RS12980 and PSTA_RS11370 and PSTA_RS09940 and PSTA_RS15745 and PSTA_RS00135 and PSTA_RS09775 and PSTA_RS08455 and PSTA_RS08525 and PSTA_RS21480 and PSTA_RS19270 and PSTA_RS04945 and PSTA_RS12205 and PSTA_RS11460.
- 11-methyl-3-hydroxy-dodecanoyl-ACP → H2O + 11-methyl-trans-dodec-2-enoyl-ACP in the cytosol. 11-methyl-3-hydroxy-dodecanoyl-ACP hydro-lyase (EC 4.2.1.0), no gene assigned.
- NADH + H+ + 11-methyl-trans-dodec-2-enoyl-ACP → NAD + 11-methyl-dodecanoyl-ACP in the cytosol. 11-methyl-trans-dodec-2-enoyl-ACP:NAD+ oxidoreductase (A-specific) (EC 1.3.1.0), encoded by PSTA_RS12060 and PSTA_RS20915.
- Malonyl-acyl-carrierprotein- + 11-methyl-dodecanoyl-ACP → CO2 + ACP + 13-methyl-3-oxo-tetra-decanoyl-ACP in the cytosol. 11-methyl-dodecanoyl-ACP:malonyl-[acyl-carrier-protein] C-acyltransferase (decarboxylating) (EC 2.3.1.0), encoded by PSTA_RS08005 and PSTA_RS20890 and PSTA_RS01275 and PSTA_RS23395 and PSTA_RS13980 and PSTA_RS19060 and PSTA_RS07770.
- NADPH + H+ + 13-methyl-3-oxo-tetra-decanoyl-ACP ⇌ NADP + 13-methyl-3-hydroxy-tetra-decanoyl-ACP in the cytosol. 13-methyl-3-oxo-tetra-decanoyl-ACP:NADP+ oxidoreductase (EC 1.1.1.0), encoded by PSTA_RS12980 and PSTA_RS11370 and PSTA_RS09940 and PSTA_RS15745 and PSTA_RS00135 and PSTA_RS08455 and PSTA_RS09775 and PSTA_RS08525 and PSTA_RS21480 and PSTA_RS19270 and PSTA_RS04945 and PSTA_RS12205 and PSTA_RS11460.
- 13-methyl-3-hydroxy-tetra-decanoyl-ACP → H2O + 13-methyl-trans-tetra-dec-2-enoyl-ACP in the cytosol. 13-methyl-3-hydroxy-tetra-decanoyl-ACP hydro-lyase (EC 4.2.1.0), no gene assigned.
- NADH + H+ + 13-methyl-trans-tetra-dec-2-enoyl-ACP → NAD + 13-methyl-tetra-decanoyl-ACP in the cytosol. 13-methyl-trans-tetra-dec-2-enoyl-ACP:NAD+ oxidoreductase (A-specific) (EC 1.3.1.0), encoded by PSTA_RS12060 and PSTA_RS20915.
- Malonyl-acyl-carrierprotein- + 13-methyl-tetra-decanoyl-ACP → CO2 + ACP + 15-methyl-3-oxo-hexa-decanoyl-ACP in the cytosol. 13-methyl-tetra-decanoyl-ACP:malonyl-[acyl-carrier-protein] C-acyltransferase (decarboxylating) (EC 2.3.1.0), encoded by PSTA_RS08005 and PSTA_RS20890 and PSTA_RS01275 and PSTA_RS23395 and PSTA_RS13980 and PSTA_RS19060 and PSTA_RS07770.
- NADPH + H+ + 15-methyl-3-oxo-hexa-decanoyl-ACP ⇌ NADP + 15-methyl-3-hydroxy-hexa-decanoyl-ACP in the cytosol. 15-methyl-3-oxo-hexa-decanoyl-ACP:NADP+ oxidoreductase (EC 1.1.1.0), encoded by PSTA_RS12980 and PSTA_RS11370 and PSTA_RS09940 and PSTA_RS15745 and PSTA_RS00135 and PSTA_RS08455 and PSTA_RS09775 and PSTA_RS08525 and PSTA_RS21480 and PSTA_RS19270 and PSTA_RS04945 and PSTA_RS12205 and PSTA_RS11460.
- 15-methyl-3-hydroxy-hexa-decanoyl-ACP → H2O + 15-methyl-trans-hexa-dec-2-enoyl-ACP in the cytosol. 15-methyl-3-hydroxy-hexa-decanoyl-ACP hydro-lyase (EC 4.2.1.0), no gene assigned.
- NADH + H+ + 15-methyl-trans-hexa-dec-2-enoyl-ACP → NAD + 15-methyl-hexa-decanoyl-ACP in the cytosol. 15-methyl-trans-hexa-dec-2-enoyl-ACP:NAD+ oxidoreductase (A-specific) (EC 1.3.1.0), encoded by PSTA_RS12060 and PSTA_RS20915.
- NADPH + H+ + 4-methyl-3-oxo-pentanoyl-ACP ⇌ NADP + 4-methyl-3-hydroxy-pentanoyl-ACP in the cytosol. 4-methyl-3-oxo-pentanoyl-ACP:NADP+ oxidoreductase (EC 1.1.1.0), encoded by PSTA_RS12980 and PSTA_RS11370 and PSTA_RS15745 and PSTA_RS09940 and PSTA_RS00135 and PSTA_RS08455 and PSTA_RS09775 and PSTA_RS08525 and PSTA_RS21480 and PSTA_RS19270 and PSTA_RS04945 and PSTA_RS12205 and PSTA_RS11460.
- NADPH + H+ + 4-methyl-3-oxo-hexanoyl-ACP ⇌ NADP + 4-methyl-3-hydroxy-hexanoyl-ACP in the cytosol. 4-methyl-3-oxo-hexanoyl-ACP:NADP+ oxidoreductase (EC 1.1.1.0), encoded by PSTA_RS12980 and PSTA_RS11370 and PSTA_RS15745 and PSTA_RS09940 and PSTA_RS00135 and PSTA_RS09775 and PSTA_RS08455 and PSTA_RS08525 and PSTA_RS21480 and PSTA_RS19270 and PSTA_RS04945 and PSTA_RS12205 and PSTA_RS11460.
- 4-methyl-3-hydroxy-hexanoyl-ACP → H2O + 4-methyl-trans-hex-2-enoyl-ACP in the cytosol. 4-methyl-3-hydroxy-hexanoyl-ACP hydro-lyase (EC 4.2.1.0), no gene assigned.
- NADH + H+ + 4-methyl-trans-hex-2-enoyl-ACP → NAD + 4-methyl-hexanoyl-ACP in the cytosol. 4-methyl-trans-hex-2-enoyl-ACP:NAD+ oxidoreductase (A-specific) (EC 1.3.1.0), encoded by PSTA_RS12060 and PSTA_RS20915.
- Malonyl-acyl-carrierprotein- + 4-methyl-hexanoyl-ACP → CO2 + ACP + 6-methyl-3-oxo-octanoyl-ACP in the cytosol. 4-methyl-hexanoyl-ACP:malonyl-[acyl-carrier-protein] C-acyltransferase (decarboxylating) (EC 2.3.1.0), encoded by PSTA_RS08005 and PSTA_RS20890 and PSTA_RS01275 and PSTA_RS23395 and PSTA_RS13980 and PSTA_RS19060 and PSTA_RS07770.
- NADPH + H+ + 6-methyl-3-oxo-octanoyl-ACP ⇌ NADP + 6-methyl-3-hydroxy-octanoyl-ACP in the cytosol. 6-methyl-3-oxo-octanoyl-ACP:NADP+ oxidoreductase (EC 1.1.1.0), encoded by PSTA_RS12980 and PSTA_RS11370 and PSTA_RS09940 and PSTA_RS15745 and PSTA_RS00135 and PSTA_RS08455 and PSTA_RS09775 and PSTA_RS08525 and PSTA_RS21480 and PSTA_RS19270 and PSTA_RS04945 and PSTA_RS12205 and PSTA_RS11460.
- 6-methyl-3-hydroxy-octanoyl-ACP → H2O + 6-methyl-trans-oct-2-enoyl-ACP in the cytosol. 6-methyl-3-hydroxy-octanoyl-ACP hydro-lyase (EC 4.2.1.0), no gene assigned.
- NADH + H+ + 6-methyl-trans-oct-2-enoyl-ACP → NAD + 6-methyl-octanoyl-ACP in the cytosol. 6-methyl-trans-oct-2-enoyl-ACP:NAD+ oxidoreductase (A-specific) (EC 1.3.1.0), encoded by PSTA_RS12060 and PSTA_RS20915.
- Malonyl-acyl-carrierprotein- + 6-methyl-octanoyl-ACP → CO2 + ACP + 8-methyl-3-oxo-decanoyl-ACP in the cytosol. 6-methyl-octanoyl-ACP:malonyl-[acyl-carrier-protein] C-acyltransferase (decarboxylating) (EC 2.3.1.0), encoded by PSTA_RS08005 and PSTA_RS20890 and PSTA_RS01275 and PSTA_RS23395 and PSTA_RS13980 and PSTA_RS19060 and PSTA_RS07770.
- NADPH + H+ + 8-methyl-3-oxo-decanoyl-ACP ⇌ NADP + 8-methyl-3-hydroxy-decanoyl-ACP in the cytosol. 8-methyl-3-oxo-decanoyl-ACP:NADP+ oxidoreductase (EC 1.1.1.0), encoded by PSTA_RS12980 and PSTA_RS11370 and PSTA_RS15745 and PSTA_RS09940 and PSTA_RS00135 and PSTA_RS08455 and PSTA_RS09775 and PSTA_RS08525 and PSTA_RS21480 and PSTA_RS19270 and PSTA_RS04945 and PSTA_RS12205 and PSTA_RS11460.
- 8-methyl-3-hydroxy-decanoyl-ACP → H2O + 8-methyl-trans-dec-2-enoyl-ACP in the cytosol. 8-methyl-3-hydroxy-decanoyl-ACP hydro-lyase (EC 4.2.1.0), no gene assigned.
- NADH + H+ + 8-methyl-trans-dec-2-enoyl-ACP → NAD + 8-methyl-decanoyl-ACP in the cytosol. 8-methyl-trans-dec-2-enoyl-ACP:NAD+ oxidoreductase (A-specific) (EC 1.3.1.0), encoded by PSTA_RS12060 and PSTA_RS20915.
- Malonyl-acyl-carrierprotein- + 8-methyl-decanoyl-ACP → CO2 + ACP + 10-methyl-3-oxo-dodecanoyl-ACP in the cytosol. 8-methyl-decanoyl-ACP:malonyl-[acyl-carrier-protein] C-acyltransferase (decarboxylating) (EC 2.3.1.0), encoded by PSTA_RS08005 and PSTA_RS20890 and PSTA_RS01275 and PSTA_RS23395 and PSTA_RS13980 and PSTA_RS19060 and PSTA_RS07770.